Pathway: Biosynthesis of nucleotide sugars - Massilia varians
KEGG pathway mvar01250
Organism: Massilia varians (Prokaryotes > Bacteria > Betaproteobacteria > Massilia)
The steps and any description are KEGG's general ones. This genome's genes are matched to them by orthology.
Class: Pathway map

UDP-MurNAc biosynthesis, Fru-6P => UDP-MurNAc (module M00995, complete in this genome):
1) D-Fructose 6-phosphate => D-Glucosamine 6-phosphate. L-Glutamine + D-Fructose 6-phosphate <=> L-Glutamate + D-Glucosamine 6-phosphate (R00768, EC 2.6.1.16). Catalysed by glutamine---fructose-6-phosphate transaminase (isomerizing): glmS (MasN3_02390), MasN3_15340.
2) D-Glucosamine 6-phosphate => alpha-D-Glucosamine 1-phosphate. alpha-D-Glucosamine 1-phosphate <=> D-Glucosamine 6-phosphate (R02060, EC 5.4.2.10). Catalysed by phosphoglucosamine mutase: glmM (MasN3_21610).
3) alpha-D-Glucosamine 1-phosphate => N-Acetyl-alpha-D-glucosamine 1-phosphate. Acetyl-CoA + alpha-D-Glucosamine 1-phosphate <=> CoA + N-Acetyl-alpha-D-glucosamine 1-phosphate (R05332, EC 2.3.1.157). Catalysed by bifunctional UDP-N-acetylglucosamine pyrophosphorylase / glucosamine-1-phosphate N-acetyltransferase: glmU (MasN3_02410).
4) N-Acetyl-alpha-D-glucosamine 1-phosphate => UDP-N-acetyl-alpha-D-glucosamine. UTP + N-Acetyl-alpha-D-glucosamine 1-phosphate <=> Diphosphate + UDP-N-acetyl-alpha-D-glucosamine (R00416, EC 2.7.7.23). Catalysed by bifunctional UDP-N-acetylglucosamine pyrophosphorylase / glucosamine-1-phosphate N-acetyltransferase: glmU.
5) UDP-N-acetyl-alpha-D-glucosamine => UDP-N-acetyl-3-(1-carboxyvinyl)-D-glucosamine. Phosphoenolpyruvate + UDP-N-acetyl-alpha-D-glucosamine <=> UDP-N-acetyl-3-(1-carboxyvinyl)-D-glucosamine + Orthophosphate (R00660, EC 2.5.1.7). Catalysed by UDP-N-acetylglucosamine 1-carboxyvinyltransferase: murA (MasN3_00990).
6) UDP-N-acetyl-3-(1-carboxyvinyl)-D-glucosamine => UDP-N-acetylmuramate. UDP-N-acetylmuramate + NAD+ <=> UDP-N-acetyl-3-(1-carboxyvinyl)-D-glucosamine + NADH + H+ (R03191, EC 1.3.1.98). Catalysed by UDP-N-acetylmuramate dehydrogenase: murB (MasN3_18050). Alternatively: UDP-N-acetylmuramate + NADP+ <=> UDP-N-acetyl-3-(1-carboxyvinyl)-D-glucosamine + NADPH + H+ (R03192, EC 1.3.1.98). Catalysed by UDP-N-acetylmuramate dehydrogenase: murB.

ADP-LDmanHep biosynthesis, sedoheptulose-7P => ADP-LDmanHep (module M00064, complete in this genome):
1) Sedoheptulose 7-phosphate <=> D-glycero-beta-D-manno-Heptose 7-phosphate (R05645, EC 5.3.1.28). Catalysed by D-sedoheptulose 7-phosphate isomerase: gmhA_1 (MasN3_01890), gmhA_2 (MasN3_26980).
2) D-glycero-beta-D-manno-Heptose 7-phosphate => D-glycero-beta-D-manno-Heptose 1,7-bisphosphate. ATP + D-glycero-beta-D-manno-Heptose 7-phosphate <=> ADP + D-glycero-beta-D-manno-Heptose 1,7-bisphosphate (R05646, EC 2.7.1.167). Catalysed by D-glycero-beta-D-manno-heptose-7-phosphate kinase: waaE (MasN3_16310).
3) D-glycero-beta-D-manno-Heptose 1,7-bisphosphate => D-glycero-beta-D-manno-Heptose 1-phosphate. D-glycero-beta-D-manno-Heptose 1,7-bisphosphate + H2O <=> D-glycero-beta-D-manno-Heptose 1-phosphate + Orthophosphate (R05647, EC 3.1.3.82). Catalysed by D-glycero-D-manno-heptose 1,7-bisphosphate phosphatase: MasN3_38230, MasN3_44790.
4) D-glycero-beta-D-manno-Heptose 1-phosphate => ADP-D-glycero-beta-D-manno-heptose. ATP + D-glycero-beta-D-manno-Heptose 1-phosphate <=> Diphosphate + ADP-D-glycero-beta-D-manno-heptose (R05644, EC 2.7.7.70). Catalysed by D-glycero-beta-D-manno-heptose 1-phosphate adenylyltransferase: MasN3_11600.
5) ADP-D-glycero-beta-D-manno-heptose <=> ADP-L-glycero-beta-D-manno-heptose (R05176, EC 5.1.3.20). Catalysed by ADP-L-glycero-D-manno-heptose 6-epimerase: hldD (MasN3_14450).

CMP-KDO biosynthesis, ribulose-5P => CMP-KDO (module M00063, complete in this genome):
1) D-Ribulose 5-phosphate => D-Arabinose 5-phosphate. D-Arabinose 5-phosphate <=> D-Ribulose 5-phosphate (R01530, EC 5.3.1.13). Catalysed by arabinose-5-phosphate isomerase: MasN3_07480.
2) D-Arabinose 5-phosphate => 3-Deoxy-D-manno-octulosonate 8-phosphate. 3-Deoxy-D-manno-octulosonate 8-phosphate + Orthophosphate <=> Phosphoenolpyruvate + D-Arabinose 5-phosphate + H2O (R03254, EC 2.5.1.55). Catalysed by 2-dehydro-3-deoxyphosphooctonate aldolase (KDO 8-P synthase): kdsA (MasN3_27080), kdsA1 (MasN3_39290).
3) 3-Deoxy-D-manno-octulosonate 8-phosphate => 3-Deoxy-D-manno-octulosonate. 3-Deoxy-D-manno-octulosonate 8-phosphate + H2O <=> 3-Deoxy-D-manno-octulosonate + Orthophosphate (R03350, EC 3.1.3.45). Catalysed by 3-deoxy-D-manno-octulosonate 8-phosphate phosphatase (KDO 8-P phosphatase): MasN3_07490.
4) 3-Deoxy-D-manno-octulosonate => CMP-3-deoxy-D-manno-octulosonate. CTP + 3-Deoxy-D-manno-octulosonate <=> Diphosphate + CMP-3-deoxy-D-manno-octulosonate (R03351, EC 2.7.7.38). Catalysed by 3-deoxy-manno-octulosonate cytidylyltransferase (CMP-KDO synthetase): kdsB (MasN3_16780).

dTDP-L-Rha biosynthesis, Glc-1P => dTDP-L-Rha (module M00793, complete in this genome):
1) D-Glucose 1-phosphate => dTDP-glucose. dTTP + D-Glucose 1-phosphate <=> Diphosphate + dTDP-glucose (R02328, EC 2.7.7.24). Catalysed by glucose-1-phosphate thymidylyltransferase: rmlA (MasN3_41110).
2) dTDP-glucose => dTDP-4-oxo-6-deoxy-D-glucose. dTDP-glucose <=> dTDP-4-oxo-6-deoxy-D-glucose + H2O (R06513, EC 4.2.1.46). Catalysed by dTDP-glucose 4,6-dehydratase: rmlB (MasN3_41130).
3) dTDP-4-oxo-6-deoxy-D-glucose <=> dTDP-4-dehydro-beta-L-rhamnose (R06514, EC 5.1.3.13). Catalysed by dTDP-4-dehydrorhamnose 3,5-epimerase: rmlC (MasN3_41100).
4) dTDP-4-dehydro-beta-L-rhamnose => dTDP-L-rhamnose. dTDP-L-rhamnose + NADP+ <=> dTDP-4-dehydro-beta-L-rhamnose + NADPH + H+ (R02777, EC 1.1.1.133). Catalysed by dTDP-4-dehydrorhamnose reductase: rmlD (MasN3_41120), MasN3_41260.

UDP-GalNAcA biosynthesis, UDP-GlcNAc => UDP-GalNAcA (module M01036, complete in this genome):
1) UDP-N-acetyl-alpha-D-glucosamine => UDP-N-acetyl-2-amino-2-deoxy-D-glucuronate. UDP-N-acetyl-alpha-D-glucosamine + 2 NAD+ + H2O <=> UDP-N-acetyl-2-amino-2-deoxy-D-glucuronate + 2 NADH + 2 H+ (R00421, EC 1.1.1.136). Catalysed by UDP-N-acetyl-D-glucosamine/UDP-N-acetyl-D-galactosamine dehydrogenase: capL (MasN3_03610); UDP-N-acetyl-D-glucosamine dehydrogenase: wbpA (MasN3_21790).
2) UDP-N-acetyl-2-amino-2-deoxy-D-glucuronate <=> UDP-N-acetyl-D-galactosaminuronic acid (R08706, EC 5.1.3.45). Catalysed by UDP-N-acetylglucosamine/UDP-N-acetyl-alpha-D-glucosaminouronate 4-epimerase: wbpP (MasN3_03620).
3) From the substrate of step 1: UDP-N-acetyl-alpha-D-glucosamine <=> UDP-N-acetyl-D-galactosamine (R00418, EC 5.1.3.7). Catalysed by UDP-N-acetylglucosamine/UDP-N-acetyl-alpha-D-glucosaminouronate 4-epimerase: wbpP.
4) UDP-N-acetyl-D-galactosamine => UDP-N-acetyl-D-galactosaminuronic acid. UDP-N-acetyl-D-galactosamine + 2 NAD+ + H2O <=> UDP-N-acetyl-D-galactosaminuronic acid + 2 NADH + 2 H+ (R06894, EC 1.1.1.-). Catalysed by UDP-N-acetyl-D-glucosamine/UDP-N-acetyl-D-galactosamine dehydrogenase: capL.

UDP-MurNAc biosynthesis, anhMurNAc => UDP-MurNAc (module M00996, complete in this genome):
1) 1,6-Anhydro-N-acetyl-beta-muramate => N-Acetylmuramic acid 6-phosphate. ATP + 1,6-Anhydro-N-acetyl-beta-muramate + H2O <=> ADP + N-Acetylmuramic acid 6-phosphate (R12755, EC 2.7.1.170). Catalysed by anhydro-N-acetylmuramic acid kinase: anmK (MasN3_10710).
2) N-Acetylmuramic acid 6-phosphate => N-Acetylmuramate. N-Acetylmuramic acid 6-phosphate + H2O <=> N-Acetylmuramate + Orthophosphate (R11785, EC 3.1.3.105). Catalysed by N-acetyl-D-muramate 6-phosphate phosphatase: gph-1 (MasN3_16160).
3) N-Acetylmuramate => N-Acetylmuramic acid alpha-1-phosphate. N-Acetylmuramate + ATP <=> N-Acetylmuramic acid alpha-1-phosphate + ADP (R11024, EC 2.7.1.221). Catalysed by N-acetylmuramate 1-kinase: MasN3_48480.
4) N-Acetylmuramic acid alpha-1-phosphate => UDP-N-acetylmuramate. N-Acetylmuramic acid alpha-1-phosphate + UTP <=> UDP-N-acetylmuramate + Diphosphate (R11025, EC 2.7.7.99). Catalysed by N-acetyl-alpha-D-muramate 1-phosphate uridylyltransferase: MasN3_48490.

UDP-Glc biosynthesis, Glc => UDP-Glc (module M00549, complete in this genome):
1) alpha-D-Glucose => alpha-D-Glucose 6-phosphate. ATP + alpha-D-Glucose <=> ADP + alpha-D-Glucose 6-phosphate (R01786, EC 2.7.1.2). Catalysed by glucokinase: MasN3_04380, MasN3_14060, MasN3_29550, glk_1 (MasN3_42780), glk_2 (MasN3_42910).
2) alpha-D-Glucose 6-phosphate => D-Glucose 1-phosphate. D-Glucose 1-phosphate <=> alpha-D-Glucose 6-phosphate (R00959, EC 5.4.2.2). Catalysed by phosphoglucomutase: pgm_1 (MasN3_42940); phosphomannomutase / phosphoglucomutase: pgm_2 (MasN3_44850).
3) D-Glucose 1-phosphate => UDP-glucose. UTP + D-Glucose 1-phosphate <=> Diphosphate + UDP-glucose (R00289, EC 2.7.7.9). Catalysed by UTP--glucose-1-phosphate uridylyltransferase: MasN3_31490; UTP---glucose-1-phosphate uridylyltransferase: MasN3_17150.

GDP-Man biosynthesis, Fru-6P => GDP-Man (module M01000, complete in this genome):
1) D-Fructose 6-phosphate <=> D-Mannose 6-phosphate. D-Mannose 6-phosphate <=> D-Fructose 6-phosphate (R00772, EC 5.3.1.8). Catalysed by mannose-1-phosphate guanylyltransferase / mannose-6-phosphate isomerase: MasN3_17160.
2) D-Mannose 6-phosphate <=> D-Mannose 1-phosphate (R01818, EC 5.4.2.8). Catalysed by phosphomannomutase / phosphoglucomutase: pgm_2.
3) D-Mannose 1-phosphate => GDP-mannose. GTP + D-Mannose 1-phosphate <=> Diphosphate + GDP-mannose (R00885, EC 2.7.7.13). Catalysed by mannose-1-phosphate guanylyltransferase / mannose-6-phosphate isomerase: MasN3_17160.

GDP-6-deoxy-Tal biosynthesis, GDP-Man => GDP-6-deoxy-Tal (module M01019, complete in this genome):
1) GDP-mannose => GDP-4-dehydro-6-deoxy-D-mannose. GDP-mannose <=> GDP-4-dehydro-6-deoxy-D-mannose + H2O (R00888, EC 4.2.1.47). Catalysed by GDPmannose 4,6-dehydratase: gmd_1 (MasN3_16950), gmd_2 (MasN3_46420).
2) GDP-4-dehydro-6-deoxy-D-mannose => GDP-6-deoxy-D-talose. GDP-6-deoxy-D-talose + NAD+ <=> GDP-4-dehydro-6-deoxy-D-mannose + NADH + H+ (R03396, EC 1.1.1.135). Catalysed by GDP-6-deoxy-D-talose 4-dehydrogenase: MasN3_46410. Alternatively: GDP-6-deoxy-D-talose + NADP+ <=> GDP-4-dehydro-6-deoxy-D-mannose + NADPH + H+ (R03398, EC 1.1.1.135). Catalysed by GDP-6-deoxy-D-talose 4-dehydrogenase: MasN3_46410.

UDP-Gal biosynthesis, Gal => UDP-Gal (module M00554, complete in this genome):
1) alpha-D-Galactose => alpha-D-Galactose 1-phosphate. ATP + alpha-D-Galactose <=> ADP + alpha-D-Galactose 1-phosphate (R01092, EC 2.7.1.6). Catalysed by galactokinase: MasN3_14670, galK (MasN3_22310).
2) alpha-D-Galactose 1-phosphate => UDP-alpha-D-galactose. UDP-glucose + alpha-D-Galactose 1-phosphate <=> D-Glucose 1-phosphate + UDP-alpha-D-galactose (R00955, EC 2.7.7.12). Catalysed by UDPglucose--hexose-1-phosphate uridylyltransferase: MasN3_14650, galT (MasN3_22320).

UDP-ManNAcA biosynthesis, UDP-GlcNAc => UDP-ManNAcA (module M01014, complete in this genome):
1) UDP-N-acetyl-alpha-D-glucosamine <=> UDP-N-acetyl-D-mannosamine (R00420, EC 5.1.3.14). Catalysed by UDP-N-acetylglucosamine 2-epimerase (non-hydrolysing): MasN3_05890.
2) UDP-N-acetyl-D-mannosamine => UDP-N-acetyl-D-mannosaminouronate. UDP-N-acetyl-D-mannosamine + 2 NAD+ + H2O <=> UDP-N-acetyl-D-mannosaminouronate + 2 NADH + 2 H+ (R03317, EC 1.1.1.336). Catalysed by UDP-N-acetyl-D-mannosaminuronic acid dehydrogenase: wecC (MasN3_05880).

UDP-Galf biosynthesis, UDP-Glc => UDP-Galf (module M01004, complete in this genome):
1) UDP-glucose <=> UDP-alpha-D-galactose (R00291, EC 5.1.3.2). Catalysed by UDP-glucose 4-epimerase: galE-1 (MasN3_17140).
2) UDP-alpha-D-galactose <=> UDP-alpha-D-galactofuranose (R00505, EC 5.4.99.9). Catalysed by UDP-galactopyranose mutase: glf (MasN3_47720).

UDP-ManNAc3NAcA biosynthesis, UDP-GlcNAc => UDP-ManNAc3NAcA (module M01035, partly present):
1) UDP-N-acetyl-alpha-D-glucosamine => UDP-N-acetyl-2-amino-2-deoxy-D-glucuronate. Reaction R00421 (capL, wbpA), as in step 1 of module M01036.
2) UDP-N-acetyl-2-amino-2-deoxy-D-glucuronate => UDP-2-acetamido-2-deoxy-alpha-D-ribo-hex-3-uluronate. UDP-N-acetyl-2-amino-2-deoxy-D-glucuronate + NAD+ <=> UDP-2-acetamido-2-deoxy-alpha-D-ribo-hex-3-uluronate + NADH + H+ (R10140, EC 1.1.1.335). Catalysed by UDP-N-acetyl-2-amino-2-deoxyglucuronate dehydrogenase: wlbA (MasN3_21780).
3) UDP-2-acetamido-2-deoxy-alpha-D-ribo-hex-3-uluronate => UDP-2-acetamido-3-amino-2,3-dideoxy-alpha-D-glucuronate. UDP-2-acetamido-2-deoxy-alpha-D-ribo-hex-3-uluronate + L-Glutamate <=> UDP-2-acetamido-3-amino-2,3-dideoxy-alpha-D-glucuronate + 2-Oxoglutarate (R10141, EC 2.6.1.98). Catalysed by UDP-2-acetamido-2-deoxy-ribo-hexuluronate aminotransferase: wlbC (MasN3_21760).
4) UDP-2-acetamido-3-amino-2,3-dideoxy-alpha-D-glucuronate => UDP-2,3-diacetamido-2,3-dideoxy-alpha-D-glucuronate. Acetyl-CoA + UDP-2-acetamido-3-amino-2,3-dideoxy-alpha-D-glucuronate <=> CoA + UDP-2,3-diacetamido-2,3-dideoxy-alpha-D-glucuronate (R10100, EC 2.3.1.201). Catalysed by UDP-2-acetamido-3-amino-2,3-dideoxy-glucuronate N-acetyltransferase: wlbB (MasN3_21770).
5) UDP-2,3-diacetamido-2,3-dideoxy-alpha-D-glucuronate => UDP-2,3-diacetamido-2,3-dideoxy-alpha-D-mannuronate. Reaction R09600. No gene is listed for this step.

UDP-L-FucNAc biosynthesis, UDP-GlcNAc => UDP-L-FucNAc (module M00923, partly present):
1) UDP-N-acetyl-alpha-D-glucosamine => UDP-2-acetamido-2,6-dideoxy-beta-L-arabino-hexos-4-ulose. UDP-N-acetyl-alpha-D-glucosamine <=> UDP-2-acetamido-2,6-dideoxy-beta-L-arabino-hexos-4-ulose + H2O (R09697, EC 4.2.1.115). Catalysed by UDP-N-acetylglucosamine 4,6-dehydratase: wbjB (MasN3_41250).
2) UDP-2-acetamido-2,6-dideoxy-beta-L-arabino-hexos-4-ulose => UDP-2-acetamido-2,6-dideoxy-beta-L-lyxo-4-hexulose. Reaction R12553. No gene is listed for this step.
3) UDP-2-acetamido-2,6-dideoxy-beta-L-lyxo-4-hexulose => UDP-2-acetamido-2,6-dideoxy-beta-L-talose. Reaction R12552. No gene is listed for this step.
4) UDP-2-acetamido-2,6-dideoxy-beta-L-talose <=> UDP-N-acetyl-beta-L-fucosamine (R10676, EC 5.1.3.28). Catalysed by UDP-N-acetyl-L-fucosamine synthase: rffE (MasN3_41240).

GDP-DDmanHep biosynthesis, sedoheptulose-7P => GDP-DDmanHep (module M01028, partly present):
1) Sedoheptulose 7-phosphate <=> D-glycero-alpha-D-manno-Heptose 7-phosphate (R09769, EC 5.3.1.28). Catalysed by D-sedoheptulose 7-phosphate isomerase: gmhA_1, gmhA_2.
2) D-glycero-alpha-D-manno-Heptose 7-phosphate => D-glycero-alpha-D-manno-Heptose 1,7-bisphosphate. Reaction R09770. No gene is listed for this step.
3) D-glycero-alpha-D-manno-Heptose 1,7-bisphosphate => D-glycero-alpha-D-manno-Heptose 1-phosphate. D-glycero-alpha-D-manno-Heptose 1,7-bisphosphate + H2O <=> D-glycero-alpha-D-manno-Heptose 1-phosphate + Orthophosphate (R09771, EC 3.1.3.83). Catalysed by D-glycero-D-manno-heptose 1,7-bisphosphate phosphatase: MasN3_38230, MasN3_44790.
4) D-glycero-alpha-D-manno-Heptose 1-phosphate => GDP-D-glycero-alpha-D-manno-heptose. Reaction R09772. No gene is listed for this step.

Further reactions:
- CDP-4-dehydro-6-deoxy-D-glucose => CDP-4-dehydro-3,6-dideoxy-D-glucose. CDP-4-dehydro-3,6-dideoxy-D-glucose + NAD+ + H2O <=> CDP-4-dehydro-6-deoxy-D-glucose + NADH + H+ (R03391, EC 1.17.1.1). Catalysed by CDP-4-dehydro-6-deoxyglucose reductase, E3: ascD (MasN3_14860).
- CDP-4-dehydro-6-deoxy-D-glucose => CDP-4-dehydro-3,6-dideoxy-D-glucose. CDP-4-dehydro-3,6-dideoxy-D-glucose + NADP+ + H2O <=> CDP-4-dehydro-6-deoxy-D-glucose + NADPH + H+ (R03392, EC 1.17.1.1). Catalysed by CDP-4-dehydro-6-deoxyglucose reductase, E3: ascD.
- UDP-glucose => UDP-glucuronate. UDP-glucose + H2O + 2 NAD+ <=> UDP-glucuronate + 2 NADH + 2 H+ (R00286, EC 1.1.1.22). Catalysed by UDPglucose 6-dehydrogenase: udg (MasN3_03780).
- GDP-4-dehydro-6-deoxy-D-mannose => GDP-L-fucose. GDP-L-fucose + NADP+ <=> GDP-4-dehydro-6-deoxy-D-mannose + NADPH + H+ (R05692, EC 1.1.1.271). Catalysed by GDP-L-fucose synthase: wcaG (MasN3_16960).
- alpha-D-Glucose 6-phosphate <=> D-Fructose 6-phosphate (R13199, EC 5.3.1.9). Catalysed by glucose-6-phosphate isomerase: pgi (MasN3_40170).
- UDP-L-arabinose <=> UDP-L-arabinofuranose (R09009, EC 5.4.99.9). Catalysed by UDP-galactopyranose mutase: glf.
- N-Acetyl-D-glucosamine => N-Acetyl-alpha-D-glucosamine 1-phosphate. N-Acetyl-D-glucosamine + ATP <=> N-Acetyl-alpha-D-glucosamine 1-phosphate + ADP (R08968, EC 2.7.1.162, 2.7.1.-). Catalysed by N-acetylmuramate 1-kinase: MasN3_48480.

Modules complete in this genome:
- CMP-KDO biosynthesis, ribulose-5P => CMP-KDO (M00063)
- ADP-LDmanHep biosynthesis, sedoheptulose-7P => ADP-LDmanHep (M00064)
- UDP-Glc biosynthesis, Glc => UDP-Glc (M00549)
- UDP-Gal biosynthesis, Gal => UDP-Gal (M00554)
- dTDP-L-Rha biosynthesis, Glc-1P => dTDP-L-Rha (M00793)
- UDP-GlcNAc biosynthesis, prokaryotes, Fru-6P => UDP-GlcNAc (M00909)
- UDP-MurNAc biosynthesis, Fru-6P => UDP-MurNAc (M00995)
- GDP-L-Fuc biosynthesis, GDP-Man => GDP-L-Fuc (M01016)
- UDP-GalNAcA biosynthesis, UDP-GlcNAc => UDP-GalNAcA (M01036)
- UDP-ManNAcA biosynthesis, UDP-GlcNAc => UDP-ManNAcA (M01014)
- UDP-MurNAc biosynthesis, anhMurNAc => UDP-MurNAc (M00996)
- UDP-Galf biosynthesis, UDP-Glc => UDP-Galf (M01004)
- GDP-Man biosynthesis, Fru-6P => GDP-Man (M01000)
- GDP-6-deoxy-Tal biosynthesis, GDP-Man => GDP-6-deoxy-Tal (M01019)
